P3_G9 (Mvgnu/glyclact): Alternate Carbon, Levulinate Metabolism
Organism: an organism or community that the file does not name
7 reactions and 1 gene.
The model file names no subsystems; reactions are grouped by the subsystem or pathway that their identifiers have in BiGG, VMH, KEGG or MetaCyc, so a group may be only a fragment of its pathway.

- 4 Oxopentanoate + ATP + CoA => 4 Oxopentanoyl CoA + AMP + Diphosphate in the cytosol. Levulinate CoA ligase, no gene assigned.
- 4 Oxopentanoyl CoA + H+ + NADH => 4 Hydroxypentanoyl CoA + NAD+ in the cytosol. 4 Oxopentanoyl CoA 4 dehydrogenase (NAD), encoded by FAFGDGMC_01301.
- 4 Hydroxypentanoyl CoA + ATP => 4 Phosphooxypentanoyl CoA + ADP + H+ in the cytosol. 4 Hydroxypentanoyl CoA kinase, no gene assigned.
- 4 Phosphooxypentanoyl CoA => 3 Pentenoyl CoA + Phosphate in the cytosol. 4 (Phosphooxy pentanoyl CoA mutase, no gene assigned.
- 3 Pentenoyl CoA <=> 2 Pentenoyl CoA in the cytosol. 4 (Phosphooxy pentanoyl CoA mutase, no gene assigned.
- 2 Pentenoyl CoA + H2O => 3-Hydroxypentoyl-CoA in the cytosol. 4 (Phosphooxy pentanoyl CoA mutase, no gene assigned.
- 4 Oxopentanoyl CoA + H+ + NADPH => 4 Hydroxypentanoyl CoA + NADP+ in the cytosol. 4 Oxopentanoyl CoA 4 dehydrogenase (NADP), encoded by FAFGDGMC_01301.